Lysine metabolism in Enterococcus faecalis ATCC 10100
Subsystem of AGORA2 Enterococcus faecalis ATCC 10100, a genome-scale metabolic model of Enterococcus faecalis ATCC 10100, version 2.01. It holds 11 reactions and 15 genes.

- N2-Acetyl-L-aminoadipyl-delta-phosphate + Nicotinamide adenine dinucleotide phosphate - reduced => N2-Acetyl-L-aminoadipate semialdehyde + Nicotinamide adenine dinucleotide phosphate + hydrogenphosphate in the cytosol. Lysine biosynthesis AAA pathway 2/AcetylCoA to Lysine, encoded by WOW_RS09385 or WP_002381968.1.
- Water + Lysopine + Nicotinamide adenine dinucleotide phosphate <=> proton + L-lysine + Nicotinamide adenine dinucleotide phosphate - reduced + Pyruvate in the cytosol. N2-(D-1-carboxylethyl)-L-lysine:NADP+ oxidoreductase (L-lysine-forming), encoded by WOW_RS14230 or WP_002370432.1 or WOW_RS07925 or WP_010829385.1.
- proton + L-lysine => 1,5-Diaminopentane + Carbon dioxide in the cytosol. lysine decarboxylase (EC 4.1.1.18), no gene assigned.
- L-Aspartate 4-semialdehyde + Pyruvate <=> 4-hydroxy-tetrahydrodipicolinate + Water + proton in the cytosol. 4-hydroxy-tetrahydrodipicolinate synthase, encoded by 1169312.3.1180.peg or 1169312.3.432.peg.
- 4-hydroxy-tetrahydrodipicolinate + proton + Nicotinamide adenine dinucleotide - reduced <=> Water + Nicotinamide adenine dinucleotide + 2,3,4,5-Tetrahydrodipicolinate in the cytosol. 4-hydroxy-tetrahydrodipicolinate reductase, encoded by 1169312.3.1490.peg.
- L-glutamate + Water + proton + 2,3,4,5-Tetrahydrodipicolinate => LL-2,6-Diaminoheptanedioate + 2-Oxoglutarate in the cytosol. L,L-diaminopimelate aminotransferase (irreversible), encoded by 1169312.3.1135.peg.
- LL-2,6-Diaminoheptanedioate <=> meso-2,6-Diaminoheptanedioate in the cytosol. diaminopimelate epimerase (EC 5.1.1.7), encoded by WOW_RS05470 or WP_002364932.1.
- 2-Oxoglutarate + N6-Acetyl-LL-2,6-diaminoheptanedioate <=> N Acetyl L 2 amino 6 oxopimelate + L-glutamate in the cytosol. Acetyl-L,L-diaminopimelate aminotransferase (EC 2.6.1.-), encoded by 1169312.3.1136.peg.
- Nicotinamide adenine dinucleotide + 2,3,4,5-Tetrahydrodipicolinate <=> 2,3-Dihydrodipicolinate + proton + Nicotinamide adenine dinucleotide - reduced in the cytosol. 2,3,4,5-Tetrahydrodipicolinate:NAD+ oxidoreductase, encoded by WP_002391225.1.
- 2,3-Dihydrodipicolinate + proton + Nicotinamide adenine dinucleotide phosphate - reduced => Nicotinamide adenine dinucleotide phosphate + 2,3,4,5-Tetrahydrodipicolinate in the cytosol. dihydrodipicolinate reductase (NADPH) (EC 1.3.1.26), encoded by WP_002391225.1.
- Water + N6-Acetyl-LL-2,6-diaminoheptanedioate => LL-2,6-Diaminoheptanedioate + Acetate in the cytosol. N-acetyl-L,L-diaminopimelate deacetylase irreversible, encoded by 1169312.3.399_17.peg.